diethylphosphate degradation in an organism or community that the file does not name
Subsystem of akk_GCF_018847135.1 (Zhangjyfree/fast-mic-manuscript), a genome-scale metabolic model of an organism or community that the file does not name. It holds 5 reactions and 2 genes.

1. Glycerone phosphate phosphohydrolase (alkaline optimum), EC 3.1.3.1
   H2O + Glycerone-phosphate => Phosphate + Glycerone  (cytosol)

2. thiamin monophosphate phosphohydrolase, EC 3.1.3.100
   H2O + Thiamine phosphate => Phosphate + Thiamin  (cytosol)
   Genes: NZ_CP072025_1_1773 or NZ_CP072025_1_530

3. 4-Nitrophenyl phosphate phosphohydrolase, EC 3.1.3.1
   H2O + 4-Nitrophenyl phosphate => Phosphate + PNP  (cytosol)

4. 2-Amino-4-hydroxy-6-(erythro-1,2,3-trihydroxypropyl) dihydropteridine triphosphate phosphohydrolase (alkaline optimum), EC 3.1.3.1
   3 H2O + 7,8-Dihydroneopterin 3'-triphosphate => 3 Phosphate + 2 H+ + Dihydroneopterin  (cytosol)

5. alkaline phosphatase, EC 3.1.3.1
   H2O + ethylphosphate => Phosphate + Ethanol  (cytosol)

Genes: NZ_CP072025_1_1773, NZ_CP072025_1_530